Exchange and demand reactions in Escherichia coli str. K-12 substr. MG1655
Subsystem of iJR904 (JBEI/jqmm), a genome-scale metabolic model of Escherichia coli str. K-12 substr. MG1655. It holds 141 reactions.

Boundary reactions, extracellular space, leaves the system: S Propane 1 2 diol; 1 5 Diaminopentane; meso 2 6 Diaminoheptanedioate; 2 Dehydro 3 deoxy D gluconate; 3 hydroxycinnamic acid; 3 3 hydroxy phenyl propionate; 4 Aminobutanoate; Acetoacetate; Acetaldehyde; N Acetyl D glucosamine; N Acetyl D mannosamine; N Acetylneuraminate; Adenine; Adenosine; 2 Oxoglutarate; D Alanine; L Alanine; Allantoin; AMP; L Arabinose; L Arginine; L Asparagine; L Aspartate; Butyrate n C40; Cob I alamin; Choline; Citrate; L Carnitine; Cytosine; Cyanate CNO; L Cysteine; Cytidine; Deoxyadenosine; Deoxycytidine; Deoxyguanosine; Dihydroxyacetone; Deoxyinosine; Dimethyl sulfide; Dimethyl sulfoxide; Deoxyuridine; Ethanol; Formate; D Fructose; L Fucose 1 phosphate; L Fucose; Fumarate; D Glucose 6 phosphate; D Galactose; D Galactarate; D Galactonate; Galactitol; D Galacturonate; D Glucosamine; gamma butyrobetaine; D Gluconate; D Glucarate; D Glucuronate; L Glutamine; L Glutamate; Glycine; D Glyceraldehyde; Glycine betaine; Glycerol 3 phosphate; Glycerol; Glycolate; Guanosine; Guanine; Hexadecanoate n C160; L Histidine; Hypoxanthine; L Idonate; L Isoleucine; Indole; Inosine; D Lactate; L Lactate; Lactose; L Leucine; L Lysine; L Malate; Maltose; Maltohexaose; Maltopentaose; Maltotriose; Maltotetraose; D Mannose 6 phosphate; D Mannose; Melibiose; D Methionine; L Methionine; D Mannitol; Nicotinate; Nicotinamide adenine dinucleotide; NMN; Nitrite; Nitrate; octadecanoate n C180; Ornithine; L Phenylalanine; R Pantothenate; Phenylpropanoate; L Proline; Putrescine; Pyruvate; D Ribose; L Rhamnose; D Sorbitol; D Serine; L Serine; Spermidine; Succinate; Sucrose; L tartrate; Taurine; Thiamin; L Threonine; Thymidine; trimethylamine; Trimethylamine N oxide; Trehalose; L Tryptophan; Thiosulfate; tetradecanoate n C140; L Tyrosine; Uracil; Urea; Uridine; L Valine; Xanthine; Xanthosine; D Xylose.

Boundary reactions, extracellular space, both ways: CO2; Fe2; H2O; H; potassium; Sodium; Ammonium; O2; Phosphate; Sulfate.